One subsystem of Rectum.out.p_ctg.gfa.seq.fa.len.circular.fa.090 (ParkinsonLab/ChickenGIT_modeling), a genome-scale metabolic model of an organism or community that the file does not name: 39 reactions and 9 genes.

1. 2-phospho-D-glycerate hydro-lyase (phosphoenolpyruvate-forming), EC 4.2.1.11
   2-Phospho-D-glycerate <-> H2O + Phosphoenolpyruvate  (cytosol)
   Genes: Rectum_out_p_ctg_gfa_seq_fa_len_circular_1266327_1265062

2. ATP:pyruvate 2-O-phosphotransferase, EC 2.7.1.40
   H+ + ADP + Phosphoenolpyruvate -> ATP + Pyruvate  (cytosol)
   Genes: Rectum_out_p_ctg_gfa_seq_fa_len_circular_1127539_1126178

3. ATP:pyruvate,water phosphotransferase, EC 2.7.9.2
   H2O + ATP + Pyruvate -> Phosphate + 3 H+ + AMP + Phosphoenolpyruvate  (cytosol)

4. GTP:pyruvate 2-O-phosphotransferase, EC 2.7.1.40
   H+ + Phosphoenolpyruvate + GDP -> Pyruvate + GTP  (cytosol)
   Genes: Rectum_out_p_ctg_gfa_seq_fa_len_circular_1127539_1126178

5. CTP:pyruvate 2-O-phosphotransferase, EC 2.7.1.40
   H+ + Phosphoenolpyruvate + CDP -> Pyruvate + CTP  (cytosol)
   Genes: Rectum_out_p_ctg_gfa_seq_fa_len_circular_1127539_1126178

6. CTP:D-fructose-6-phosphate 1-phosphotransferase, EC 2.7.1.11
   CTP + D-fructose-6-phosphate -> H+ + CDP + D-fructose-1,6-bisphosphate  (cytosol)
   Genes: Rectum_out_p_ctg_gfa_seq_fa_len_circular_1024704_1023571

7. D-Fructose-1,6-bisphosphate 1-phosphohydrolase, EC 3.1.3.11
   H2O + D-fructose-1,6-bisphosphate -> Phosphate + D-fructose-6-phosphate  (cytosol)
   Genes: Rectum_out_p_ctg_gfa_seq_fa_len_circular_966843_968744

8. ATP:D-fructose-6-phosphate 1-phosphotransferase, EC 2.7.1.11
   ATP + D-fructose-6-phosphate -> H+ + ADP + D-fructose-1,6-bisphosphate  (cytosol)
   Genes: Rectum_out_p_ctg_gfa_seq_fa_len_circular_1024704_1023571

9. D-fructose-1,6-bisphosphate D-glyceraldehyde-3-phosphate-lyase (glycerone-phosphate-forming), EC 4.1.2.13, 4.1.2.7
   D-fructose-1,6-bisphosphate <-> Glycerone-phosphate + Glyceraldehyde3-phosphate  (cytosol)
   Genes: Rectum_out_p_ctg_gfa_seq_fa_len_circular_1010581_1009661

10. D-glyceraldehyde-3-phosphate aldose-ketose-isomerase, EC 5.3.1.1
   Glyceraldehyde3-phosphate <-> Glycerone-phosphate  (cytosol)
   Genes: Rectum_out_p_ctg_gfa_seq_fa_len_circular_1269661_1268918

11. Sedoheptulose 1,7-bisphosphate D-glyceraldehyde-3-phosphate-lyase, EC 4.1.2.13, 4.1.2.7
   Sedoheptulose 1,7-bisphosphate <-> Glycerone-phosphate + D-Erythrose4-phosphate  (cytosol)
   Genes: Rectum_out_p_ctg_gfa_seq_fa_len_circular_1010581_1009661

12. D-Fructose 1-phosphate D-glyceraldehyde-3-phosphate-lyase, EC 4.1.2.13, 4.1.2.7
   D-fructose-1-phosphate <-> Glycerone-phosphate + D-Glyceraldehyde  (cytosol)
   Genes: Rectum_out_p_ctg_gfa_seq_fa_len_circular_1010581_1009661

13. beta-D-fructose-1,6-bisphosphate D-glyceraldehyde-3-phosphate-lyase (glycerone-phosphate-forming), EC 4.1.2.13, 4.1.2.7
   1,6-di-O-phosphonato-beta-D-fructofuranose <-> Glycerone-phosphate + Glyceraldehyde3-phosphate  (cytosol)
   Genes: Rectum_out_p_ctg_gfa_seq_fa_len_circular_1010581_1009661

14. D-Glyceraldehyde-3-phosphate:NAD+ oxidoreductase(phosphorylating), EC 1.2.1.12
   Phosphate + NAD + Glyceraldehyde3-phosphate <-> H+ + NADH + 1,3-Bisphospho-D-glycerate  (cytosol)
   Genes: Rectum_out_p_ctg_gfa_seq_fa_len_circular_1272354_1271356

15. ATP:3-phospho-D-glycerate 1-phosphotransferase, EC 2.7.2.3
   ATP + 3-Phosphoglycerate <-> ADP + 1,3-Bisphospho-D-glycerate  (cytosol)
   Genes: Rectum_out_p_ctg_gfa_seq_fa_len_circular_1270989_1269754

16. UTP:D-fructose-6-phosphate 1-phosphotransferase, EC 2.7.1.11
   UTP + D-fructose-6-phosphate -> H+ + UDP + D-fructose-1,6-bisphosphate  (cytosol)
   Genes: Rectum_out_p_ctg_gfa_seq_fa_len_circular_1024704_1023571

17. ITP:D-fructose-6-phosphate 1-phosphotransferase, EC 2.7.1.11
   ITP + D-fructose-6-phosphate -> H+ + IDP + D-fructose-1,6-bisphosphate  (cytosol)
   Genes: Rectum_out_p_ctg_gfa_seq_fa_len_circular_1024704_1023571

18. ITP:pyruvate 2-O-phosphotransferase, EC 2.7.1.40
   H+ + Phosphoenolpyruvate + IDP -> Pyruvate + ITP  (cytosol)
   Genes: Rectum_out_p_ctg_gfa_seq_fa_len_circular_1127539_1126178

19. ITP:Sedoheptulose 7-phosphate 1-phosphotransferase, EC 2.7.1.11
   ITP + Sedoheptulose7-phosphate -> H+ + IDP + Sedoheptulose 1,7-bisphosphate  (cytosol)
   Genes: Rectum_out_p_ctg_gfa_seq_fa_len_circular_1024704_1023571

20. ITP:D-Tagatose 6-phosphate 1-phosphotransferase, EC 2.7.1.11
   ITP + D-Tagatose 6-phosphate -> H+ + IDP + D-Tagatose 1,6-biphosphate  (cytosol)
   Genes: Rectum_out_p_ctg_gfa_seq_fa_len_circular_1024704_1023571

21. ITP:D-fructose-6-phosphate 1-phosphotransferase, EC 2.7.1.11
   ITP + 6-O-phosphonato-beta-D-fructofuranose -> H+ + IDP + 1,6-di-O-phosphonato-beta-D-fructofuranose  (cytosol)
   Genes: Rectum_out_p_ctg_gfa_seq_fa_len_circular_1024704_1023571

22. beta-D-Fructose 1,6-bisphosphate 1-phosphohydrolase, EC 3.1.3.11
   H2O + 1,6-di-O-phosphonato-beta-D-fructofuranose -> Phosphate + 6-O-phosphonato-beta-D-fructofuranose  (cytosol)
   Genes: Rectum_out_p_ctg_gfa_seq_fa_len_circular_966843_968744

23. CTP:D-fructose-6-phosphate 1-phosphotransferase, EC 2.7.1.11
   CTP + 6-O-phosphonato-beta-D-fructofuranose -> H+ + CDP + 1,6-di-O-phosphonato-beta-D-fructofuranose  (cytosol)
   Genes: Rectum_out_p_ctg_gfa_seq_fa_len_circular_1024704_1023571

24. Fructose-bisphosphatase, EC 3.1.3.11
   H2O + 1,6-di-O-phosphonato-beta-D-fructofuranose -> Phosphate + D-fructose-6-phosphate  (cytosol)
   Genes: Rectum_out_p_ctg_gfa_seq_fa_len_circular_966843_968744

25. UTP:D-fructose-6-phosphate 1-phosphotransferase, EC 2.7.1.11
   UTP + 6-O-phosphonato-beta-D-fructofuranose -> H+ + UDP + 1,6-di-O-phosphonato-beta-D-fructofuranose  (cytosol)
   Genes: Rectum_out_p_ctg_gfa_seq_fa_len_circular_1024704_1023571

26. ATP:D-fructose-6-phosphate 1-phosphotransferase, EC 2.7.1.11
   ATP + 6-O-phosphonato-beta-D-fructofuranose -> H+ + ADP + 1,6-di-O-phosphonato-beta-D-fructofuranose  (cytosol)
   Genes: Rectum_out_p_ctg_gfa_seq_fa_len_circular_1024704_1023571

27. CTP:Sedoheptulose 7-phosphate 1-phosphotransferase, EC 2.7.1.11
   CTP + Sedoheptulose7-phosphate -> H+ + CDP + Sedoheptulose 1,7-bisphosphate  (cytosol)
   Genes: Rectum_out_p_ctg_gfa_seq_fa_len_circular_1024704_1023571

28. CTP:D-Tagatose 6-phosphate 1-phosphotransferase, EC 2.7.1.11
   CTP + D-Tagatose 6-phosphate -> H+ + CDP + D-Tagatose 1,6-biphosphate  (cytosol)
   Genes: Rectum_out_p_ctg_gfa_seq_fa_len_circular_1024704_1023571

29. UTP:pyruvate 2-O-phosphotransferase, EC 2.7.1.40
   H+ + UDP + Phosphoenolpyruvate -> Pyruvate + UTP  (cytosol)
   Genes: Rectum_out_p_ctg_gfa_seq_fa_len_circular_1127539_1126178

30. UTP:Sedoheptulose 7-phosphate 1-phosphotransferase, EC 2.7.1.11
   UTP + Sedoheptulose7-phosphate -> H+ + UDP + Sedoheptulose 1,7-bisphosphate  (cytosol)
   Genes: Rectum_out_p_ctg_gfa_seq_fa_len_circular_1024704_1023571

31. UTP:D-Tagatose 6-phosphate 1-phosphotransferase, EC 2.7.1.11
   UTP + D-Tagatose 6-phosphate -> H+ + UDP + D-Tagatose 1,6-biphosphate  (cytosol)
   Genes: Rectum_out_p_ctg_gfa_seq_fa_len_circular_1024704_1023571

32. dATP:pyruvate 2-O-phosphotransferase, EC 2.7.1.40
   H+ + Phosphoenolpyruvate + dADP -> Pyruvate + dATP  (cytosol)
   Genes: Rectum_out_p_ctg_gfa_seq_fa_len_circular_1127539_1126178

33. dGTP:pyruvate 2-O-phosphotransferase, EC 2.7.1.40
   H+ + Phosphoenolpyruvate + dGDP -> Pyruvate + dGTP  (cytosol)
   Genes: Rectum_out_p_ctg_gfa_seq_fa_len_circular_1127539_1126178

34. NTP:pyruvate O2-phosphotransferase, EC 2.7.1.40
   H+ + Phosphoenolpyruvate + NDP -> Pyruvate + NTP  (cytosol)
   Genes: Rectum_out_p_ctg_gfa_seq_fa_len_circular_1127539_1126178

35. 2,3-bisphospho-D-glycerate 2-phosphohydrolase, EC 5.4.2.11, 3.1.3.13
   H2O + DPG -> Phosphate + 2 H+ + 3-Phosphoglycerate  (cytosol)

36. 2-Phospho-D-glycerate 2,3-phosphomutase, EC 5.4.2.12
   2-Phospho-D-glycerate <-> 3-Phosphoglycerate  (cytosol)
   Genes: Rectum_out_p_ctg_gfa_seq_fa_len_circular_1268747_1267248

37. ATP:Sedoheptulose 7-phosphate 1-phosphotransferase, EC 2.7.1.11
   ATP + Sedoheptulose7-phosphate -> H+ + ADP + Sedoheptulose 1,7-bisphosphate  (cytosol)
   Genes: Rectum_out_p_ctg_gfa_seq_fa_len_circular_1024704_1023571

38. ATP:D-tagatose-6-phosphate 1-phosphotransferase, EC 2.7.1.11
   ATP + D-Tagatose 6-phosphate -> H+ + ADP + D-Tagatose 1,6-biphosphate  (cytosol)
   Genes: Rectum_out_p_ctg_gfa_seq_fa_len_circular_1024704_1023571

39. 3-Phospho-D-erythronate hydro-lyase, EC 4.2.1.11
   3-Phospho-D-erythronate <-> H2O + Phosphoenol-4-deoxy-3-tetrulosonate  (cytosol)
   Genes: Rectum_out_p_ctg_gfa_seq_fa_len_circular_1266327_1265062

Subsystem: glycolysis II (from fructose 6-phosphate)